One subsystem of Skeletal Muscle ['T1(81365)'] (ACabbia/tissueModels-distance), a genome-scale metabolic model of an organism or community that the file does not name: 5 reactions and 8 genes.
The model file names no subsystems; reactions are grouped by the subsystem or pathway that their identifiers have in BiGG, VMH, KEGG or MetaCyc, so a group may be only a fragment of its pathway.

reaction | equation | compartment | EC | gene rule | PMID
2-Deoxyadenosine 5-diphosphate:oxidized-thioredoxin 2-oxidoreductase Purine metabolism EC:1.17.4.1 | dATP(4-) + H2O + thioredoxin disulfide => ATP(4-) + thioredoxin | cytoplasm | - | HGNC:10451 and HGNC:10452 and HGNC:17296 | -
ATP:AMP phosphotransferase Purine metabolism EC:2.7.4.11 | ATP(4-) + dAMP(2-) <=> ADP(3-) + dADP(3-) | cytoplasm | - | HGNC:20091 or HGNC:361 or HGNC:362 or HGNC:363 or HGNC:365 | -
ATP:deoxyguanosine 5-phosphotransferase Purine metabolism EC:2.7.1.113 | ATP(4-) + 2'-deoxyguanosine => ADP(3-) + dGMP(2-) + H+ | cytoplasm | - | - | -
2-Deoxyadenosine 5-diphosphate:oxidized-thioredoxin 2-oxidoreductase Purine metabolism EC:1.17.4.1 | dCTP + H2O + thioredoxin disulfide <=> CTP(4-) + thioredoxin | cytoplasm | - | HGNC:10451 and HGNC:10452 and HGNC:17296 | -
Guanosine aminohydrolase EC:3.5.4.15 | guanosine + H2O + H+ <=> ammonium + xanthosine | cytoplasm | 3.5.4.15 | - | -

Genes: HGNC:20091, HGNC:361, HGNC:362, HGNC:363, HGNC:365, HGNC:10451, HGNC:10452, HGNC:17296

Subsystem: Nucleotide interconversion